Lactobacillus farciminis KCTC 3681 (Tjmoutinho/Lactobacillus): Nicotinate and nicotinamide metabolism
Organism: Companilactobacillus farciminis KCTC 3681 = DSM 20184
8 reactions and 8 genes.
The model file names no subsystems; reactions are grouped by the subsystem or pathway that their identifiers have in BiGG, VMH, KEGG or MetaCyc, so a group may be only a fragment of its pathway.

- H2O + Nicotinamide => NH3 + Niacin in the cytosol. Nicotinamide amidohydrolase (EC 3.5.1.19, 3.5.1.4), encoded by 936140_._3_._peg_._40.
- PPi + Nicotinate ribonucleotide <=> PRPP + Niacin in the cytosol. Nicotinate D-ribonucleotide:diphosphate phosphoribosyltransferase (EC 2.4.2.11), encoded by 936140_._3_._peg_._2186.
- H+ + PRPP + Quinolinate => CO2 + PPi + Nicotinate ribonucleotide in the cytosol. Nicotinate-nucleotide:pyrophosphate phosphoribosyltransferase (carboxylating) (EC 2.4.2.19), encoded by 936140_._3_._peg_._2162.
- ATP + Nicotinate ribonucleotide <=> PPi + Deamido-NAD in the cytosol. ATP:nicotinamide-nucleotide adenylyltransferase (EC 2.7.7.1, 2.7.7.18), encoded by (936140_._3_._peg_._1101 or 936140_._3_._peg_._1783) or (936140_._3_._peg_._1101 or 936140_._3_._peg_._1783).
- ATP + NH3 + Deamido-NAD => NAD + PPi + AMP + 2 H+ in the cytosol. deamido-NAD+:ammonia ligase (AMP-forming) (EC 6.3.1.5, 6.3.5.1), encoded by 936140_._3_._peg_._2185.
- ATP + N-Ribosylnicotinamide <=> ADP + H+ + Nicotinamide ribonucleotide in the cytosol. ATP:N-ribosylnicotinamide 5'-phosphotransferase (EC 2.7.1.22), encoded by 936140_._3_._peg_._1219.
- ATP + Nicotinamide ribonucleotide <=> NAD + PPi in the cytosol. ATP:nicotinamide-nucleotide adenylyltransferase (EC 2.7.7.1, 2.7.7.18), encoded by 936140_._3_._peg_._1101 or 936140_._3_._peg_._1783.
- ATP + NAD <=> NADP + ADP + H+ in the cytosol. ATP:NAD+ 2'-phosphotransferase (EC 2.7.1.23), encoded by 936140_._3_._peg_._2014.